One subsystem of Gut microbiome atlas model msp_1412, a genome-scale metabolic model of Prevotella disiens (metagenomic species pangenome msp_1412): 5 reactions.
The model file names no subsystems; reactions are grouped by the subsystem or pathway that their identifiers have in BiGG, VMH, KEGG or MetaCyc, so a group may be only a fragment of its pathway.

1. Propane-1,2-diol:NAD+ oxidoreductase, EC 1.1.1.77
   NADH + H+ + L-Lactaldehyde => NAD + 1,2-Propanediol  (cytosol)

2. Acetyl-CoA:formate C-acetyltransferase, EC 2.3.1.54
   CoA + 2-Oxobutyrate => Formate + Propionyl-CoA  (cytosol)

3. acetyl-CoA:phosphate acetyltransferase, EC 2.3.1.8
   Phosphate + H+ + Propionyl-CoA <=> CoA + Propionyl phosphate  (cytosol)

4. ATP:acetate phosphotransferase, EC 2.7.2.1, 2.7.2.15
   ADP + Propionyl phosphate => ATP + H+ + Propionate  (cytosol)

5. Propanoyl-CoA:(acceptor) 2,3-oxidoreductase, EC 1.3.99.3
   Propionyl-CoA + Electron-transferring flavoprotein <=> Acrylyl-CoA + Reduced electron-transferring flavoprotein  (cytosol)

Subsystem: Propanoate metabolism